# Citrate cycle (TCA cycle) - Hydrogenophaga sp. SL48
KEGG pathway hyx00020
Organism: Hydrogenophaga sp. SL48 (Prokaryotes > Bacteria > Betaproteobacteria > Hydrogenophaga)
Derived from the reference map by orthology, which does not show that the pathway is active here.
Only part of this genome's gene assignments is listed here.
Class: Metabolism > Carbohydrate metabolism

## Citrate cycle, first carbon oxidation, oxaloacetate => 2-oxoglutarate (module M00010, complete in this genome)
Step 1: Oxaloacetate + Acetyl-CoA <=> Citrate. Reaction R00351.
Step 2: Citrate <=> Isocitrate. Citrate <=> cis-Aconitate + H2O (R01325, EC 4.2.1.3). Catalysed by aconitate hydratase 2 / 2-methylisocitrate dehydratase: acnB (IM738_02630). Then: Isocitrate <=> cis-Aconitate + H2O (R01900, EC 4.2.1.3). Catalysed by aconitate hydratase 2 / 2-methylisocitrate dehydratase: acnB. Alternatively: Citrate <=> Isocitrate (R01324, EC 4.2.1.3). Catalysed by aconitate hydratase 2 / 2-methylisocitrate dehydratase: acnB.
Step 3: Isocitrate => 2-Oxoglutarate. Reaction R01899 then R00268 or R00267 or R00709.

## Further reactions
- Enzyme N6-(dihydrolipoyl)lysine <=> Enzyme N6-(lipoyl)lysine. Enzyme N6-(dihydrolipoyl)lysine + NAD+ <=> Enzyme N6-(lipoyl)lysine + NADH + H+ (R07618, EC 1.8.1.4). Catalysed by dihydrolipoyl dehydrogenase: lpdA (IM738_09485), lpdA (IM738_09610).
- Succinyl-CoA <=> Succinate. ATP + Succinate + CoA <=> ADP + Orthophosphate + Succinyl-CoA (R00405, EC 6.2.1.5). Catalysed by succinyl-CoA synthetase beta subunit: sucC (IM738_20275).
- Fumarate <=> (S)-Malate. (S)-Malate <=> Fumarate + H2O (R01082, EC 4.2.1.2). Catalysed by fumarate hydratase, class II: fumC (IM738_06145).
- Pyruvate + Thiamin diphosphate => 2-(alpha-Hydroxyethyl)thiamine diphosphate. Pyruvate + Thiamin diphosphate <=> 2-(alpha-Hydroxyethyl)thiamine diphosphate + CO2 (R00014, EC 1.2.4.1). Catalysed by pyruvate dehydrogenase E1 component: aceE (IM738_09620).
- 2-(alpha-Hydroxyethyl)thiamine diphosphate + Enzyme N6-(lipoyl)lysine <=> [Dihydrolipoyllysine-residue acetyltransferase] S-acetyldihydrolipoyllysine + Thiamin diphosphate (R03270, EC 1.2.4.1). Catalysed by pyruvate dehydrogenase E1 component: aceE.

## Modules complete in this genome
- Citrate cycle, first carbon oxidation, oxaloacetate => 2-oxoglutarate (M00010)
